Metabolic pathways - Klebsiella pneumoniae subsp. pneumoniae KPNIH24 (part 11 of 11)
KEGG pathway kph01100
Organism: Klebsiella pneumoniae subsp. pneumoniae KPNIH24 (Prokaryotes > Bacteria > Enterobacteria > Klebsiella)
The steps and any description are KEGG's general ones. This genome's genes are matched to them by orthology.

Further reactions
  UDPMurNAc(oyl-L-Ala-D-gamma-Glu-L-Lys-D-Ala-D-Ala) <=> MurAc(oyl-L-Ala-D-gamma-Glu-L-Lys-D-Ala-D-Ala)-diphospho-undecaprenol. UDPMurNAc(oyl-L-Ala-D-gamma-Glu-L-Lys-D-Ala-D-Ala) + di-trans,poly-cis-Undecaprenyl phosphate <=> UMP + MurAc(oyl-L-Ala-D-gamma-Glu-L-Lys-D-Ala-D-Ala)-diphospho-undecaprenol (R05629, EC 2.7.8.13). Catalysed by phospho-N-acetylmuramoyl-pentapeptide-transferase: mraY.
  MurAc(oyl-L-Ala-D-gamma-Glu-L-Lys-D-Ala-D-Ala)-diphospho-undecaprenol <=> Undecaprenyl-diphospho-N-acetylmuramoyl-(N-acetylglucosamine)-L-alanyl-gamma-D-glutamyl-L-lysyl-D-alanyl-D-alanine. MurAc(oyl-L-Ala-D-gamma-Glu-L-Lys-D-Ala-D-Ala)-diphospho-undecaprenol + UDP-N-acetyl-alpha-D-glucosamine <=> Undecaprenyl-diphospho-N-acetylmuramoyl-(N-acetylglucosamine)-L-alanyl-gamma-D-glutamyl-L-lysyl-D-alanyl-D-alanine + UDP (R05662, EC 2.4.1.227). Catalysed by UDP-N-acetylglucosamine--N-acetylmuramyl-(pentapeptide) pyrophosphoryl-undecaprenol N-acetylglucosamine transferase: murG.
  XTP <=> Xanthosine 5'-phosphate. XTP + H2O <=> Xanthosine 5'-phosphate + Diphosphate (R02720, EC 3.6.1.66). Catalysed by XTP/dITP diphosphohydrolase: KPNIH24_06595.
  L-Sorbose <=> Sorbose 1-phosphate. Protein N(pi)-phospho-L-histidine + L-Sorbose <=> Protein histidine + Sorbose 1-phosphate (R04076, EC 2.7.1.206). Catalysed by sorbose PTS system EIIA component: KPNIH24_01315; sorbose PTS system EIIB component: KPNIH24_01310; sorbose PTS system EIIC component: KPNIH24_01305; sorbose PTS system EIID component: KPNIH24_01300.
  Pantetheine <=> Pantetheine 4'-phosphate. ATP + Pantetheine <=> ADP + Pantetheine 4'-phosphate (R02971, EC 2.7.1.33). Catalysed by type I pantothenate kinase: KPNIH24_01050.
  3-Mercaptolactate <=> Mercaptopyruvate. 3-Mercaptolactate + NAD+ <=> Mercaptopyruvate + NADH + H+ (R03104, EC 1.1.1.27). Catalysed by L-lactate dehydrogenase: ldh.
  UDP-N-acetylmuramoyl-L-alanine <=> UDP-N-acetylmuramate. ATP + UDP-N-acetylmuramate + L-Alanine <=> ADP + Orthophosphate + UDP-N-acetylmuramoyl-L-alanine (R03193, EC 6.3.2.8). Catalysed by UDP-N-acetylmuramate--alanine ligase: KPNIH24_04115.
  O-Acetyl-L-homoserine <=> L-Cystathionine. O-Acetyl-L-homoserine + L-Cysteine <=> L-Cystathionine + Acetate (R03217, EC 2.5.1.48). Catalysed by cystathionine gamma-synthase: KPNIH24_00440.
  3-Hydroxyphenylacetate <=> 3,4-Dihydroxyphenylacetate. 3-Hydroxyphenylacetate + Oxygen + NADH + H+ <=> 3,4-Dihydroxyphenylacetate + NAD+ + H2O (R03299, EC 1.14.14.9). Catalysed by 4-hydroxyphenylacetate 3-monooxygenase: KPNIH24_03225; flavin reductase (NADH): hpaC.
  2-Carboxy-2,5-dihydro-5-oxofuran-2-acetate <=> 3-Carboxy-cis,cis-muconate (R03307, EC 5.5.1.2). Catalysed by 3-carboxy-cis,cis-muconate cycloisomerase: KPNIH24_15995.
  3-Carboxy-cis,cis-muconate <=> 3,4-Dihydroxybenzoate. 3,4-Dihydroxybenzoate + Oxygen <=> 3-Carboxy-cis,cis-muconate (R01631, EC 1.13.11.3). Catalysed by protocatechuate 3,4-dioxygenase, alpha subunit: KPNIH24_13790; protocatechuate 3,4-dioxygenase, beta subunit: KPNIH24_13795.
  (R)-3-(4-Hydroxyphenyl)lactate <=> 3-(4-Hydroxyphenyl)pyruvate. (R)-3-(4-Hydroxyphenyl)lactate + NAD+ <=> 3-(4-Hydroxyphenyl)pyruvate + NADH + H+ (R03337, EC 1.1.1.237). Catalysed by hydroxycarboxylate dehydrogenase B: KPNIH24_13095.
  (R)-3-(4-Hydroxyphenyl)lactate <=> 3-(4-Hydroxyphenyl)pyruvate. (R)-3-(4-Hydroxyphenyl)lactate + NADP+ <=> 3-(4-Hydroxyphenyl)pyruvate + NADPH + H+ (R03339, EC 1.1.1.237). Catalysed by hydroxycarboxylate dehydrogenase B: KPNIH24_13095.
  3-(2,3-Dihydroxyphenyl)propanoate <=> 2-Hydroxy-6-oxonona-2,4-diene-1,9-dioate. 3-(2,3-Dihydroxyphenyl)propanoate + Oxygen <=> 2-Hydroxy-6-oxonona-2,4-diene-1,9-dioate (R04376, EC 1.13.11.16). Catalysed by 2,3-dihydroxyphenylpropionate 1,2-dioxygenase: mhpB.
  2-Carboxy-2,5-dihydro-5-oxofuran-2-acetate <=> 2-Oxo-2,3-dihydrofuran-5-acetate. 2-Carboxy-2,5-dihydro-5-oxofuran-2-acetate <=> 2-Oxo-2,3-dihydrofuran-5-acetate + CO2 (R03470, EC 4.1.1.44). Catalysed by 4-carboxymuconolactone decarboxylase: KPNIH24_00460, KPNIH24_06980, KPNIH24_15395, KPNIH24_15985.
  2',3'-Cyclic AMP <=> 3'-AMP. 2',3'-Cyclic AMP + H2O <=> 3'-AMP (R03537, EC 3.1.4.16). Catalysed by 2',3'-cyclic-nucleotide 2'-phosphodiesterase / 3'-nucleotidase: cpdB (KPNIH24_02355).
  3'-AMP <=> Adenosine. 3'-AMP + H2O <=> Adenosine + Orthophosphate (R01562, EC 3.1.3.6). Catalysed by 2',3'-cyclic-nucleotide 2'-phosphodiesterase / 3'-nucleotidase: cpdB; 5'/3'-nucleotidase: surE.
  2',3'-Cyclic UMP <=> 3'-UMP. 2',3'-Cyclic UMP + H2O <=> 3'-UMP (R03538, EC 3.1.4.16). Catalysed by 2',3'-cyclic-nucleotide 2'-phosphodiesterase / 3'-nucleotidase: cpdB.
  3'-UMP <=> Uridine. 3'-UMP + H2O <=> Uridine + Orthophosphate (R01877, EC 3.1.3.6). Catalysed by 2',3'-cyclic-nucleotide 2'-phosphodiesterase / 3'-nucleotidase: cpdB; 5'/3'-nucleotidase: surE.
  Carbamate <=> Carbamoyl phosphate. ATP + Carbamate <=> ADP + Carbamoyl phosphate (R01395, EC 6.3.5.5). Catalysed by carbamoyl-phosphate synthase large subunit: carB; carbamoyl-phosphate synthase small subunit: KPNIH24_03835.
  D-Allulose 6-phosphate <=> D-Fructose 6-phosphate (R09031, EC 5.1.3.-). Catalysed by D-allulose-6-phosphate 3-epimerase: KPNIH24_14865, KPNIH24_15100.
  L-Selenocysteine <=> L-Alanine + Hydrogen selenide. L-Selenocysteine + Reduced acceptor <=> Hydrogen selenide + L-Alanine + Acceptor (R03599, EC 4.4.1.16). Catalysed by cysteine desulfurase / selenocysteine lyase: KPNIH24_12855.
  Hydrogen selenide <=> Selenophosphoric acid. ATP + Hydrogen selenide + H2O <=> AMP + Selenophosphoric acid + Orthophosphate (R03595, EC 2.7.9.3). Catalysed by selenide, water dikinase: KPNIH24_18095.
  Selenophosphoric acid <=> L-Selenocysteinyl-tRNA(Sec). L-Seryl-tRNA(Sec) + Selenophosphoric acid <=> L-Selenocysteinyl-tRNA(Sec) + Orthophosphate (R08219, EC 2.9.1.1). Catalysed by L-seryl-tRNA(Ser) seleniumtransferase: KPNIH24_02505, KPNIH24_25405.
  Linoleate <=> Phosphatidylcholine. Phosphatidylcholine + H2O <=> 1-Acyl-sn-glycero-3-phosphocholine + Linoleate (R07064, EC 3.1.1.4). Catalysed by phospholipase A1/A2: KPNIH24_00870.
  Glutaminyl-tRNA <=> L-Glutamine. ATP + L-Glutamine + tRNA(Gln) <=> AMP + Diphosphate + Glutaminyl-tRNA (R03652, EC 6.1.1.18). Catalysed by glutaminyl-tRNA synthetase: KPNIH24_21110.
  Aminoacetone <=> Methylglyoxal. Aminoacetone + H2O + Oxygen <=> Methylglyoxal + Ammonia + Hydrogen peroxide (R02529, EC 1.4.3.21). Catalysed by primary-amine oxidase: tynA.
  Phylloquinone <=> Phylloquinol. Phylloquinone + NADH + H+ <=> Phylloquinol + NAD+ (R03816, EC 1.6.5.2). Catalysed by NAD(P)H dehydrogenase (quinone): KPNIH24_03100; NAD(P)H dehydrogenase (quinone): KPNIH24_18990; NAD(P)H dehydrogenase (quinone): KPNIH24_02345.
  2',3'-Cyclic CMP <=> 3'-CMP. 2',3'-Cyclic CMP + H2O <=> 3'-CMP (R03929, EC 3.1.4.16). Catalysed by 2',3'-cyclic-nucleotide 2'-phosphodiesterase / 3'-nucleotidase: cpdB.
  3'-CMP <=> Cytidine. 3'-CMP + H2O <=> Cytidine + Orthophosphate (R02370, EC 3.1.3.6). Catalysed by 2',3'-cyclic-nucleotide 2'-phosphodiesterase / 3'-nucleotidase: cpdB; 5'/3'-nucleotidase: surE.
  3-Hydroxyisovaleryl-CoA <=> 3-Methylcrotonyl-CoA. 3-Hydroxyisovaleryl-CoA <=> 3-Methylcrotonyl-CoA + H2O (R04137, EC 4.2.1.17). Catalysed by enoyl-CoA hydratase: KPNIH24_16345; 3-hydroxyacyl-CoA dehydrogenase / enoyl-CoA hydratase / 3-hydroxybutyryl-CoA epimerase: fadJ; 3-hydroxyacyl-CoA dehydrogenase / enoyl-CoA hydratase / 3-hydroxybutyryl-CoA epimerase / enoyl-CoA isomerase: fadB.
  2-Aminoethylphosphonate <=> Phosphonoacetaldehyde. 2-Aminoethylphosphonate + Pyruvate <=> Phosphonoacetaldehyde + L-Alanine (R04152, EC 2.6.1.37). Catalysed by 2-aminoethylphosphonate-pyruvate transaminase: KPNIH24_26035.
  alpha-D-Galactosyl-(1->4)-beta-D-galactosyl-(1->4)-beta-D-glucosyl-(1<->1)-ceramide <=> Lactosylceramide. alpha-D-Galactosyl-(1->4)-beta-D-galactosyl-(1->4)-beta-D-glucosyl-(1<->1)-ceramide + H2O <=> D-Galactose + Lactosylceramide (R03618, EC 3.2.1.22). Catalysed by alpha-galactosidase: KPNIH24_01825; alpha-galactosidase: KPNIH24_00290.
  (2S,3S)-3-Hydroxy-2-methylbutanoyl-CoA <=> 2-Methylacetoacetyl-CoA. (2S,3S)-3-Hydroxy-2-methylbutanoyl-CoA + NAD+ <=> 2-Methylacetoacetyl-CoA + NADH + H+ (R04203, EC 1.1.1.35). Catalysed by 3-hydroxyacyl-CoA dehydrogenase / enoyl-CoA hydratase / 3-hydroxybutyryl-CoA epimerase: fadJ; 3-hydroxyacyl-CoA dehydrogenase / enoyl-CoA hydratase / 3-hydroxybutyryl-CoA epimerase / enoyl-CoA isomerase: fadB.
  (2S,3S)-3-Hydroxy-2-methylbutanoyl-CoA <=> 2-Methylbut-2-enoyl-CoA. (2S,3S)-3-Hydroxy-2-methylbutanoyl-CoA <=> 2-Methylbut-2-enoyl-CoA + H2O (R04204, EC 4.2.1.17). Catalysed by enoyl-CoA hydratase: KPNIH24_16345; 3-hydroxyacyl-CoA dehydrogenase / enoyl-CoA hydratase / 3-hydroxybutyryl-CoA epimerase: fadJ; 3-hydroxyacyl-CoA dehydrogenase / enoyl-CoA hydratase / 3-hydroxybutyryl-CoA epimerase / enoyl-CoA isomerase: fadB.
  (1E)-4-Oxobut-1-ene-1,2,4-tricarboxylate <=> (1E,3E)-4-Hydroxybuta-1,3-diene-1,2,4-tricarboxylate (R07839, EC 5.3.2.8). Catalysed by 4-oxalomesaconate tautomerase: KPNIH24_25955.
  4-Hydroxyphenylethanol <=> 4-Hydroxyphenylacetaldehyde. 4-Hydroxyphenylethanol + NAD+ <=> 4-Hydroxyphenylacetaldehyde + NADH + H+ (R04304, EC 1.1.1.90). Catalysed by aryl-alcohol dehydrogenase: KPNIH24_13810.
  4-Carboxy-4-hydroxy-2-oxoadipate <=> (1E)-4-Oxobut-1-ene-1,2,4-tricarboxylate. 4-Carboxy-4-hydroxy-2-oxoadipate <=> (1E)-4-Oxobut-1-ene-1,2,4-tricarboxylate + H2O (R04478, EC 4.2.1.83). Catalysed by 4-oxalomesaconate hydratase: KPNIH24_25965.
  3-(3-Hydroxyphenyl)propanoic acid <=> 3-(2,3-Dihydroxyphenyl)propanoate. 3-(3-Hydroxyphenyl)propanoic acid + Oxygen + NADH + H+ <=> 3-(2,3-Dihydroxyphenyl)propanoate + H2O + NAD+ (R06786, EC 1.14.13.127). Catalysed by 3-(3-hydroxy-phenyl)propionate hydroxylase: mhpA.
  Phenylpropanoate <=> cis-3-(Carboxy-ethyl)-3,5-cyclo-hexadiene-1,2-diol. Phenylpropanoate + Oxygen + NADH + H+ <=> cis-3-(Carboxy-ethyl)-3,5-cyclo-hexadiene-1,2-diol + NAD+ (R06782, EC 1.14.12.19). Catalysed by 3-phenylpropionate/trans-cinnamate dioxygenase ferredoxin reductase component: KPNIH24_06715.
  Se-Methyl-L-selenocysteine <=> Methaneselenol. Se-Methyl-L-selenocysteine + H2O <=> Pyruvate + Ammonia + Methaneselenol (R09366, EC 4.4.1.1). Catalysed by cystathionine gamma-lyase: KPNIH24_06200.
  L-Selenocysteine <=> L-Selenocystathionine. O-Phosphorylhomoserine + L-Selenocysteine <=> L-Selenocystathionine + Orthophosphate (R04944, EC 2.5.1.48). Catalysed by cystathionine gamma-synthase: KPNIH24_00440.
  L-Selenocystathionine <=> Selenohomocysteine. L-Selenocystathionine + H2O <=> Selenohomocysteine + Ammonia + Pyruvate (R04941, EC 4.4.1.13). Catalysed by cysteine-S-conjugate beta-lyase: KPNIH24_06110; cysteine-S-conjugate beta-lyase: KPNIH24_16150.
  Selenohomocysteine <=> L-Selenomethionine. Selenohomocysteine + 5-Methyltetrahydropteroyltri-L-glutamate <=> L-Selenomethionine + Tetrahydropteroyltri-L-glutamate (R09365, EC 2.1.1.13, 2.1.1.14). Catalysed by 5-methyltetrahydrofolate--homocysteine methyltransferase: metH; 5-methyltetrahydropteroyltriglutamate--homocysteine methyltransferase: KPNIH24_00915, KPNIH24_12765.
  L-Selenomethionine <=> Methaneselenol. L-Selenomethionine + H2O <=> Methaneselenol + Ammonia + 2-Oxobutanoate (R04770, EC 4.4.1.1). Catalysed by cystathionine gamma-lyase: KPNIH24_06200.
  L-Selenomethionine <=> Selenomethionyl-tRNA(Met). ATP + L-Selenomethionine + tRNA(Met) <=> AMP + Diphosphate + Selenomethionyl-tRNA(Met) (R04773, EC 6.1.1.10). Catalysed by methionyl-tRNA synthetase: metG (KPNIH24_10520).
  L-Selenocysteine <=> L-Selenocystathionine. O-Succinyl-L-homoserine + L-Selenocysteine <=> L-Selenocystathionine + Succinate (R04946, EC 2.5.1.48). Catalysed by cystathionine gamma-synthase: KPNIH24_00440.
  2',3'-Cyclic GMP <=> Guanosine 3'-phosphate. 2',3'-Cyclic GMP + H2O <=> Guanosine 3'-phosphate (R05135, EC 3.1.4.16). Catalysed by 2',3'-cyclic-nucleotide 2'-phosphodiesterase / 3'-nucleotidase: cpdB.
  Guanosine 3'-phosphate <=> Guanosine. Guanosine 3'-phosphate + H2O <=> Guanosine + Orthophosphate (R02148, EC 3.1.3.6). Catalysed by 2',3'-cyclic-nucleotide 2'-phosphodiesterase / 3'-nucleotidase: cpdB; 5'/3'-nucleotidase: surE.
  trans-3-Chloroallyl aldehyde <=> trans-3-Chloro-2-propene-1-ol. trans-3-Chloro-2-propene-1-ol + NAD+ <=> trans-3-Chloroallyl aldehyde + NADH + H+ (R05233, EC 1.1.1.1). Catalysed by alcohol dehydrogenase: KPNIH24_00305; S-(hydroxymethyl)glutathione dehydrogenase / alcohol dehydrogenase: KPNIH24_13775; acetaldehyde dehydrogenase / alcohol dehydrogenase: KPNIH24_12525; alcohol dehydrogenase, propanol-preferring: adhP.
  cis-3-Chloroallyl aldehyde <=> cis-3-Chloro-2-propene-1-ol. cis-3-Chloro-2-propene-1-ol + NAD+ <=> cis-3-Chloroallyl aldehyde + NADH + H+ (R05234, EC 1.1.1.1). Catalysed by alcohol dehydrogenase: KPNIH24_00305; S-(hydroxymethyl)glutathione dehydrogenase / alcohol dehydrogenase: KPNIH24_13775; acetaldehyde dehydrogenase / alcohol dehydrogenase: KPNIH24_12525; alcohol dehydrogenase, propanol-preferring: adhP.
  cis-2-Chloro-4-carboxymethylenebut-2-en-1,4-olide <=> 2-Chloromaleylacetate. cis-2-Chloro-4-carboxymethylenebut-2-en-1,4-olide + H2O <=> 2-Chloromaleylacetate (R05511, EC 3.1.1.45). Catalysed by carboxymethylenebutenolidase: KPNIH24_00920, KPNIH24_06145.
  D-Arabitol <=> D-Xylulose. D-Arabitol + NAD+ <=> D-Xylulose + NADH + H+ (R05604, EC 1.1.1.11). Catalysed by D-arabinitol 4-dehydrogenase: KPNIH24_10605.
  D-Galactarate <=> 5-Dehydro-4-deoxy-D-glucarate. D-Galactarate <=> 5-Dehydro-4-deoxy-D-glucarate + H2O (R05608, EC 4.2.1.42). Catalysed by galactarate dehydratase: garD (KPNIH24_05515).
  Reduced riboflavin <=> Riboflavin. Reduced riboflavin + NADP+ <=> Riboflavin + NADPH + H+ (R05707, EC 1.5.1.41). Catalysed by NAD(P)H-flavin reductase: fre.
  Cobalt-precorrin 3 <=> Cobalt-precorrin 4. Cobalt-precorrin 3 + S-Adenosyl-L-methionine <=> Cobalt-precorrin 4 + S-Adenosyl-L-homocysteine (R05809, EC 2.1.1.131). Catalysed by precorrin-3B C17-methyltransferase / cobalt-factor III methyltransferase: cbiH.
  D-Sorbitol <=> Sorbitol 6-phosphate. Protein N(pi)-phospho-L-histidine + D-Sorbitol <=> Protein histidine + Sorbitol 6-phosphate (R05820, EC 2.7.1.198). Catalysed by glucitol/sorbitol PTS system EIIA component: KPNIH24_08220; glucitol/sorbitol PTS system EIIB component: srlE (KPNIH24_08225); glucitol/sorbitol PTS system EIIC component: srlA (KPNIH24_08230).
  Sorbitol 6-phosphate <=> Sorbose 1-phosphate. Sorbitol 6-phosphate + NADP+ <=> Sorbose 1-phosphate + NADPH + H+ (R03234, EC 1.1.1.-). Catalysed by L-sorbose 1-phosphate reductase: KPNIH24_01295.
  Sorbitol 6-phosphate <=> D-Fructose 6-phosphate. Sorbitol 6-phosphate + NAD+ <=> D-Fructose 6-phosphate + NADH + H+ (R07133, EC 1.1.1.140). Catalysed by sorbitol-6-phosphate 2-dehydrogenase: KPNIH24_01320, KPNIH24_08215.
  L-Allothreonine <=> Glycine. L-Allothreonine <=> Glycine + Acetaldehyde (R06171, EC 4.1.2.48). Catalysed by threonine aldolase: KPNIH24_19850.
  (R,R)-Tartaric acid <=> 2-Hydroxy-3-oxosuccinate. (R,R)-Tartaric acid + NAD+ <=> 2-Hydroxy-3-oxosuccinate + NADH + H+ (R06180, EC 1.1.1.93). Catalysed by tartrate dehydrogenase/decarboxylase / D-malate dehydrogenase: KPNIH24_17845, KPNIH24_19060.
  1-(1-Alkenyl)-sn-glycero-3-phosphoethanolamine <=> O-1-Alk-1-enyl-2-acyl-sn-glycero-3-phosphoethanolamine. O-1-Alk-1-enyl-2-acyl-sn-glycero-3-phosphoethanolamine + H2O <=> 1-(1-Alkenyl)-sn-glycero-3-phosphoethanolamine + Carboxylate (R07379, EC 3.1.1.4). Catalysed by phospholipase A1/A2: KPNIH24_00870.
  (R)-Lipoate <=> Lipoyl-AMP. ATP + (R)-Lipoate <=> Diphosphate + Lipoyl-AMP (R07770, EC 6.3.1.20). Catalysed by lipoate---protein ligase: lplA.
  2-Fluorobenzoate <=> 2-Fluorocyclohexadiene-cis,cis-1,2-diol-1-carboxylate. 2-Fluorobenzoate + NADH + H+ + Oxygen <=> 2-Fluorocyclohexadiene-cis,cis-1,2-diol-1-carboxylate + NAD+ (R08100, EC 1.14.12.10). Catalysed by benzoate/toluate 1,2-dioxygenase subunit alpha: KPNIH24_14195; benzoate/toluate 1,2-dioxygenase subunit beta: KPNIH24_14200; benzoate/toluate 1,2-dioxygenase reductase component: KPNIH24_14205.
  3-Fluorobenzoate <=> 5-Fluorocyclohexadiene-cis,cis-1,2-diol-1-carboxylate. 3-Fluorobenzoate + NADH + H+ + Oxygen <=> 5-Fluorocyclohexadiene-cis,cis-1,2-diol-1-carboxylate + NAD+ (R08109, EC 1.14.12.10). Catalysed by benzoate/toluate 1,2-dioxygenase subunit alpha: KPNIH24_14195; benzoate/toluate 1,2-dioxygenase subunit beta: KPNIH24_14200; benzoate/toluate 1,2-dioxygenase reductase component: KPNIH24_14205.
  5-Fluorocyclohexadiene-cis,cis-1,2-diol-1-carboxylate <=> 4-Fluorocatechol. 5-Fluorocyclohexadiene-cis,cis-1,2-diol-1-carboxylate + NAD+ <=> 4-Fluorocatechol + NADH + CO2 + H+ (R08112, EC 1.3.1.25). Catalysed by dihydroxycyclohexadiene carboxylate dehydrogenase: benD.
  4-Fluorocatechol <=> 3-Fluoro-cis,cis-muconate. 4-Fluorocatechol + Oxygen <=> 3-Fluoro-cis,cis-muconate (R08115, EC 1.13.11.1). Catalysed by catechol 1,2-dioxygenase: KPNIH24_14190.
  3-Fluoro-cis,cis-muconate <=> 4-Fluoromuconolactone (R08116, EC 5.5.1.1). Catalysed by muconate cycloisomerase: KPNIH24_14180.
  4-Fluoromuconolactone <=> 2-Maleylacetate. 4-Fluoromuconolactone + H2O <=> 2-Maleylacetate + Hydrofluoric acid (R08121, EC 3.1.1.45). Catalysed by carboxymethylenebutenolidase: KPNIH24_00920, KPNIH24_06145.
  4-Fluorobenzoate <=> 4-Fluorocyclohexadiene-cis,cis-1,2-diol-1-carboxylate. 4-Fluorobenzoate + NADH + H+ + Oxygen <=> 4-Fluorocyclohexadiene-cis,cis-1,2-diol-1-carboxylate + NAD+ (R08110, EC 1.14.12.10). Catalysed by benzoate/toluate 1,2-dioxygenase subunit alpha: KPNIH24_14195; benzoate/toluate 1,2-dioxygenase subunit beta: KPNIH24_14200; benzoate/toluate 1,2-dioxygenase reductase component: KPNIH24_14205.
  4-Fluorocyclohexadiene-cis,cis-1,2-diol-1-carboxylate <=> 4-Fluorocatechol. 4-Fluorocyclohexadiene-cis,cis-1,2-diol-1-carboxylate + NAD+ <=> 4-Fluorocatechol + NADH + CO2 + H+ (R08113, EC 1.3.1.25). Catalysed by dihydroxycyclohexadiene carboxylate dehydrogenase: benD.
  Ethanol <=> Acetaldehyde. Ethanol + Ubiquinone <=> Acetaldehyde + Ubiquinol (R09479, EC 1.1.5.5). Catalysed by alcohol dehydrogenase (quinone), cytochrome c subunit: KPNIH24_13130.
  FADH2 <=> FAD. FADH2 + NAD+ <=> FAD + NADH + H+ (R09748, EC 1.5.1.36). Catalysed by flavin reductase (NADH): hpaC.
  Reduced riboflavin <=> Riboflavin. Reduced riboflavin + NAD+ <=> Riboflavin + NADH + H+ (R09750, EC 1.5.1.36, 1.5.1.41). Catalysed by flavin reductase (NADH): hpaC; NAD(P)H-flavin reductase: fre.
  1D-chiro-Inositol <=> 1-Keto-D-chiro-inositol. 1D-chiro-Inositol + NAD+ <=> 1-Keto-D-chiro-inositol + NADH + H+ (R09951, EC 1.1.1.369). Catalysed by myo-inositol 2-dehydrogenase / D-chiro-inositol 1-dehydrogenase: KPNIH24_02730, KPNIH24_22190.
  1-Keto-D-chiro-inositol <=> 2,4,6/3,5-Pentahydroxycyclohexanone (R09952, EC 5.3.99.11). Catalysed by 2-keto-myo-inositol isomerase: KPNIH24_02680.
  Linamarin <=> Acetone cyanohydrin. Linamarin + H2O <=> Acetone cyanohydrin + beta-D-Glucose (R10040, EC 3.2.1.21). Catalysed by beta-glucosidase: KPNIH24_10475.
  Biotin sulfoxide <=> Biotin. Biotin sulfoxide + NADPH + H+ <=> Biotin + NADP+ + H2O (R10127, EC 1.-.-.-). Catalysed by biotin/methionine sulfoxide reductase: KPNIH24_21410, KPNIH24_25250.
  Propane-1,2-diol <=> Hydroxyacetone. Propane-1,2-diol + NAD+ <=> Hydroxyacetone + NADH + H+ (R10717, EC 1.1.1.6). Catalysed by glycerol dehydrogenase: gldA.
  L-Allothreonine <=> L-2-Amino-3-oxobutanoic acid. L-Allothreonine + NADP+ <=> L-2-Amino-3-oxobutanoic acid + NADPH + H+ (R10851, EC 1.1.1.381). Catalysed by 3-hydroxy acid dehydrogenase / malonic semialdehyde reductase: KPNIH24_15750.
  (S)-2-Aminobutanoate <=> 2-Oxobutanoate. (S)-2-Aminobutanoate + 2-Oxoglutarate <=> 2-Oxobutanoate + L-Glutamate (R10991, EC 2.6.1.42). Catalysed by branched-chain amino acid aminotransferase: KPNIH24_00625.
  (S)-2-Aminobutanoate <=> gamma-L-Glutamyl-L-2-aminobutyrate. ATP + L-Glutamate + (S)-2-Aminobutanoate <=> ADP + Orthophosphate + gamma-L-Glutamyl-L-2-aminobutyrate (R10993, EC 6.3.2.2). Catalysed by glutamate---cysteine ligase: KPNIH24_08320.
  gamma-L-Glutamyl-L-2-aminobutyrate <=> Ophthalmate. ATP + gamma-L-Glutamyl-L-2-aminobutyrate + Glycine <=> ADP + Orthophosphate + Ophthalmate (R10994, EC 6.3.2.3). Catalysed by glutathione synthase: KPNIH24_06635.
  (R)-Lipoate <=> Enzyme N6-(lipoyl)lysine. ATP + (R)-Lipoate + [Lipoyl-carrier protein]-L-lysine <=> Protein N6-(lipoyl)lysine + AMP + Diphosphate (R11143, EC 6.3.1.20). Catalysed by lipoate---protein ligase: lplA.
  Oxamate <=> Oxalate. Oxamate + H2O <=> Oxalate + Ammonia (R11617, EC 3.5.1.126). Catalysed by oxamate amidohydrolase: KPNIH24_14735.
  H. pylori KDO2-lipid IVA <=> Stearoyl-KDO2-lipid IVA. Octadecanoyl-[acyl-carrier protein] + H. pylori KDO2-lipid IVA <=> Stearoyl-KDO2-lipid IVA + Acyl-carrier protein (R12193, EC 2.3.1.-). Catalysed by Kdo2-lipid IVA lauroyltransferase/acyltransferase: KPNIH24_18800, KPNIH24_22245.
  Acyl-[acyl-carrier protein] <=> Acyl phosphate. Acyl-[acyl-carrier protein] + Orthophosphate <=> Acyl phosphate + Acyl-carrier protein (R12240, EC 2.3.1.274). Catalysed by phosphate acyltransferase: KPNIH24_18700.
  (R)-Lipoate <=> Lipoylprotein. ATP + (R)-Lipoate + Glycine cleavage system H <=> Lipoylprotein + AMP + Diphosphate (R12433, EC 6.3.1.20). Catalysed by lipoate---protein ligase: lplA.
  Dihydrolipoate <=> Dihydrolipoyl-AMP. ATP + Dihydrolipoate <=> Dihydrolipoyl-AMP + Diphosphate (R12434). Catalysed by lipoate---protein ligase: lplA.
  Daidzin <=> Daidzein. Daidzin + H2O <=> Daidzein + beta-D-Glucose (R13051, EC 3.2.1.21). Catalysed by beta-glucosidase: KPNIH24_10475.
  Acyl-[acyl-carrier protein] + Malonyl-[acyl-carrier protein] <=> 3-Oxoacyl-[acyl-carrier protein] + CO2 + Acyl-carrier protein (R02768, EC 2.3.1.179, 2.3.1.41). Catalysed by 3-oxoacyl-[acyl-carrier-protein] synthase I: KPNIH24_09760; 3-oxoacyl-[acyl-carrier-protein] synthase II: KPNIH24_14690, KPNIH24_18675.

Other genes on the map
  KPNIH24_26395: ATP synthase F0F1 subunit A [K02108]
  KPNIH24_26385: ATP F0F1 synthase subunit B [K02109]
  KPNIH24_26390: ATP F0F1 synthase subunit C [K02110]
  KPNIH24_26375: ATP F0F1 synthase subunit alpha [K02111; EC 7.1.2.2, 7.2.2.1]
  KPNIH24_26365: ATP synthase F0F1 subunit beta [K02112; EC 7.1.2.2, 7.2.2.1]
  KPNIH24_26380: ATP F0F1 synthase subunit delta [K02113]
  atpC (KPNIH24_26360): ATP synthase F0F1 subunit epsilon [K02114]
  KPNIH24_26370: ATP F0F1 synthase subunit gamma [K02115]
  KPNIH24_23135: cytochrome o ubiquinol oxidase subunit III [K02299]
  KPNIH24_23140: cytochrome o ubiquinol oxidase subunit IV [K02300]
  KPNIH24_07630: hypothetical protein [K02431; EC 5.1.3.29]
  nagB (KPNIH24_21120): glucosamine-6-phosphate deaminase [K02564; EC 3.5.99.6]
  KPNIH24_25540: ADP-heptose--LPS heptosyltransferase [K02841; EC 2.4.99.23]
  KPNIH24_25535: ADP-heptose--LPS heptosyltransferase [K02843; EC 2.4.99.24]
  KPNIH24_25570: glycosyl transferase family 1 [K02844; EC 2.4.1.-]
  KPNIH24_25565: glycosyl transferase family 9 [K02849; EC 2.4.99.25]
  KPNIH24_04080: cell division protein FtsI [K03587; EC 3.4.16.4]
  KPNIH24_11790: peptidoglycan synthase [K03587; EC 3.4.16.4]
  mtgA (KPNIH24_05130): peptidoglycan transglycosylase [K03814; EC 2.4.99.28]
  KPNIH24_18610: NADH dehydrogenase [K03885; EC 1.6.5.9]
  mrcB (KPNIH24_04495): bifunctional glycosyl transferase/transpeptidase [K05365; EC 2.4.99.28, 3.4.16.4]
  mrcA (KPNIH24_24520): penicillin-binding protein 1A [K05366; EC 2.4.99.28, 3.4.16.4]
  KPNIH24_09075: penicillin-binding protein 1C [K05367; EC 2.4.99.28]
  KPNIH24_14460: penicillin-binding protein [K05515; EC 3.4.16.4]
  KPNIH24_21280: penicillin-binding protein 2 [K05515; EC 3.4.16.4]
  KPNIH24_10980: D-alanyl-D-alanine carboxypeptidase [K07258; EC 3.4.16.4]
  KPNIH24_20240: peptidase M15 [K07258; EC 3.4.16.4]
  KPNIH24_21295: D-alanyl-D-alanine carboxypeptidase [K07258; EC 3.4.16.4]
  KPNIH24_05255: D-alanyl-D-alanine carboxypeptidase [K07259; EC 3.4.16.4, 3.4.21.-]
  KPNIH24_05390: hypothetical protein [K24843]

Modules complete in this genome
  Valine/isoleucine biosynthesis, pyruvate => valine / 2-oxobutanoate => isoleucine (M00019)
  Serine biosynthesis, glycerate-3P => serine (M00020)
  Cysteine biosynthesis, serine => cysteine (M00021)
  Shikimate pathway, phosphoenolpyruvate + erythrose-4P => chorismate (M00022)
  Tryptophan biosynthesis, chorismate => tryptophan (M00023)
  Phenylalanine biosynthesis, chorismate => phenylpyruvate => phenylalanine (M00024)
  Tyrosine biosynthesis, chorismate => HPP => tyrosine (M00025)
  Riboflavin biosynthesis, plants and bacteria, GTP => riboflavin/FMN/FAD (M00125)
  Tetrahydrofolate biosynthesis, GTP => THF (M00126)
  Fumarate reductase, prokaryotes (M00150)
  C10-C20 isoprenoid biosynthesis, bacteria (M00364)
  Histidine biosynthesis, PRPP => histidine (M00026)
  Ornithine biosynthesis, glutamate => ornithine (M00028)
  Methionine degradation (M00035)
  Thiamine biosynthesis, prokaryotes, AIR (+ DXP/tyrosine) => TMP/TPP (M00127)
  De novo purine biosynthesis, PRPP + glutamine => IMP (M00048)
  Adenine ribonucleotide biosynthesis, IMP => ADP,ATP (M00049)
  Guanine ribonucleotide biosynthesis, IMP => GDP,GTP (M00050)
  De novo pyrimidine biosynthesis, glutamine (+ PRPP) => UMP (M00051)
  Pyrimidine ribonucleotide biosynthesis, UMP => UDP/UTP,CDP/CTP (M00052)
  Deoxyribonucleotide biosynthesis, ADP/GDP/CDP/UDP => dATP/dGTP/dCTP/dUTP (M00053)
  Methionine salvage pathway (M00034)
  beta-Oxidation, acyl-CoA synthesis (M00086)
  Polyamine biosynthesis, arginine => agmatine => putrescine => spermidine (M00133)
  GABA biosynthesis, prokaryotes, putrescine => GABA (M00136)
  KDO2-lipid A biosynthesis, Raetz pathway, LpxL-LpxM type (M00060)
  Glucuronate degradation, glucuronate => pyruvate + glyceraldehyde-3P (M00061)
  CMP-KDO biosynthesis, ribulose-5P => CMP-KDO (M00063)
  ADP-LDmanHep biosynthesis, sedoheptulose-7P => ADP-LDmanHep (M00064)
  Cysteine biosynthesis, homocysteine + serine => cysteine (M00338)
  Histidine degradation, histidine => N-formiminoglutamate => glutamate (M00045)
  NADH:quinone oxidoreductase, prokaryotes (M00144)
  Succinate dehydrogenase, prokaryotes (M00149)
  Citrate cycle, first carbon oxidation, oxaloacetate => 2-oxoglutarate (M00010)
  Citrate cycle, second carbon oxidation, 2-oxoglutarate => oxaloacetate (M00011)
  Glyoxylate cycle (M00012)
  Glycolysis, core module involving three-carbon compounds (M00002)
  Gluconeogenesis, oxaloacetate => fructose-6P (M00003)
  Pentose phosphate pathway (Pentose phosphate cycle) (M00004)
  PRPP biosynthesis, ribose-5P => PRPP (M00005)
  Pentose phosphate pathway, oxidative phase, glucose-6P => ribulose-5P (M00006)
  Glycolysis (Embden-Meyerhof pathway), glucose => pyruvate (M00001)
  NAD biosynthesis, aspartate => quinolinate => NAD (M00115)
  Menaquinone biosynthesis, chorismate (+ polyprenyl-PP) => menaquinol (M00116)
  Ubiquinone biosynthesis, prokaryotes, chorismate (+ polyprenyl-PP) => ubiquinol (M00117)
  Glutathione biosynthesis, glutamate => glutathione (M00118)
  Pantothenate biosynthesis, valine/L-aspartate => pantothenate (M00119)
  Pentose phosphate pathway, non-oxidative phase, fructose-6P => ribose-5P (M00007)
  Entner-Doudoroff pathway, glucose-6P => glyceraldehyde-3P + pyruvate (M00008)
  Citrate cycle (TCA cycle, Krebs cycle) (M00009)
  Proline biosynthesis, glutamate => proline (M00015)
  Lysine biosynthesis, succinyl-DAP pathway, aspartate => lysine (M00016)
  Methionine biosynthesis, aspartate => homoserine => methionine (M00017)
  Threonine biosynthesis, aspartate => homoserine => threonine (M00018)
  Coenzyme A biosynthesis, pantothenate => CoA (M00120)
  Heme biosynthesis, plants and bacteria, glutamate => heme (M00121)
  Cobalamin biosynthesis, cobyrinate a,c-diamide => cobalamin (M00122)
  Biotin biosynthesis, pimeloyl-ACP/CoA => biotin (M00123)
  Pyridoxal phosphate biosynthesis, erythrose-4P => pyridoxal-P (M00124)
  C5 isoprenoid biosynthesis, non-mevalonate pathway (M00096)
  Assimilatory sulfate reduction, sulfate => H2S (M00176)
  Homoprotocatechuate degradation, homoprotocatechuate => 2-oxohept-3-enedioate (M00533)
  Trans-cinnamate degradation, trans-cinnamate => acetyl-CoA (M00545)
  UDP-Glc biosynthesis, Glc => UDP-Glc (M00549)
  Ascorbate degradation, ascorbate => D-xylulose-5P (M00550)
  Galactonate degradation, De Ley-Doudoroff pathway, galactonate => glycerate-3P (M00552)
  Betaine biosynthesis, choline => betaine (M00555)
  Glycine cleavage system (M00621)
  Galactose degradation, Leloir pathway, galactose => alpha-D-glucose-1P (M00632)
  Und-P-alpha-L-Ara4N biosynthesis, UDP-Glc => UDP-L-Ara4FN => Und-P-alpha-L-Ara4N (M00761)
  Cytochrome o ubiquinol oxidase (M00417)
  Assimilatory nitrate reduction, nitrate => ammonia (M00531)
  UDP-Gal biosynthesis, Gal => UDP-Gal (M00554)
  Dissimilatory nitrate reduction, nitrate => ammonia (M00530)
  Benzoate degradation, benzoate => catechol / methylbenzoate => methylcatechol (M00551)
  Catechol ortho-cleavage, catechol => 3-oxoadipate (M00568)
  Isoleucine biosynthesis, threonine => 2-oxobutanoate => isoleucine (M00570)
  Pimeloyl-ACP biosynthesis, BioC-BioH pathway, malonyl-ACP => pimeloyl-ACP (M00572)
  Galacturonate degradation, bacteria, galacturonate => pyruvate + glyceraldehyde-3P (M00631)
  F-type ATPase, prokaryotes and chloroplasts (M00157)
  Phosphate acetyltransferase-acetate kinase pathway, acetyl-CoA => acetate (M00579)
  Leucine biosynthesis, 2-oxoisovalerate => 2-oxoisocaproate (M00432)
  Fatty acid biosynthesis, initiation (M00082)
  Fatty acid biosynthesis, elongation (M00083)
  CAM (Crassulacean acid metabolism), dark (M00168)
  Pyruvate oxidation, pyruvate => acetyl-CoA (M00307)
  beta-Oxidation (M00087)
  Phosphatidylethanolamine (PE) biosynthesis, PA => PS => PE (M00093)
  Arginine biosynthesis, ornithine => arginine (M00844)
  Siroheme biosynthesis, glutamyl-tRNA => siroheme (M00846)
  Glycogen degradation, glycogen => glucose-6P (M00855)
  Glycogen biosynthesis, glucose-1P => glycogen/starch (M00854)
  Arginine succinyltransferase pathway, arginine => glutamate (M00879)
  Lipoic acid biosynthesis, plants and bacteria, octanoyl-ACP => dihydrolipoyl-E2/H (M00881)
  Phenylacetate degradation, phenylaxetate => acetyl-CoA/succinyl-CoA (M00878)
  Pyrimidine deoxyribonucleotide biosynthesis, UDP => dTTP (M00938)
  Pyrimidine degradation, uracil => 3-hydroxypropanoate (M00939)
  Proline degradation, proline => glutamate (M00970)
  Lysine degradation, bacteria, L-lysine => succinate (M00956)
  UDP-GlcNAc biosynthesis, prokaryotes, Fru-6P => UDP-GlcNAc (M00909)
  Thiamine salvage pathway, HMP/HET => TMP (M00899)
  Ubiquinone biosynthesis, O2-independent, prokaryotes, chorismate (+ polyprenyl-PP) => ubiquinol (M00989)
  UDP-MurNAc biosynthesis, Fru-6P => UDP-MurNAc (M00995)
  PreQ1 biosynthesis, GTP => 7-Aminomethyl-7-deazaguanine (M00988)
  UDP-GlcA/GalA biosynthesis, UDP-Glc => UDP-GlcA => UDP-GalA (M00999)
  UDP-ManNAcA biosynthesis, UDP-GlcNAc => UDP-ManNAcA (M01014)
  UDP-Galf biosynthesis, UDP-Glc => UDP-Galf (M01004)
  dTDP-D-Fuc4NAc biosynthesis, Glc-1P => dTDP-D-Fuc4NAc (M01025)

Related pathways
  Glycolysis / Gluconeogenesis; Citrate cycle (TCA cycle); Pentose phosphate pathway; Pentose and glucuronate interconversions; Fructose and mannose metabolism; Galactose metabolism; Ascorbate and aldarate metabolism; Fatty acid biosynthesis; Fatty acid degradation; Ubiquinone and other terpenoid-quinone biosynthesis; Oxidative phosphorylation; Arginine biosynthesis; Purine metabolism; Pyrimidine metabolism; Alanine, aspartate and glutamate metabolism; Glycine, serine and threonine metabolism; Monobactam biosynthesis; Cysteine and methionine metabolism; Valine, leucine and isoleucine degradation; Valine, leucine and isoleucine biosynthesis; Lysine biosynthesis; Lysine degradation; Arginine and proline metabolism; Carbapenem biosynthesis; Histidine metabolism; Tyrosine metabolism; Phenylalanine metabolism; Chlorocyclohexane and chlorobenzene degradation; Benzoate degradation; Fluorobenzoate degradation; Tryptophan metabolism; Phenylalanine, tyrosine and tryptophan biosynthesis; Novobiocin biosynthesis; beta-Alanine metabolism; Taurine and hypotaurine metabolism; Phosphonate and phosphinate metabolism; Selenocompound metabolism; Cyanoamino acid metabolism; D-Amino acid metabolism; Glutathione metabolism; Starch and sucrose metabolism; Other glycan degradation; Amino sugar and nucleotide sugar metabolism; Streptomycin biosynthesis; Polyketide sugar unit biosynthesis; Acarbose and validamycin biosynthesis; Lipopolysaccharide biosynthesis; O-Antigen nucleotide sugar biosynthesis; O-Antigen repeat unit biosynthesis; Exopolysaccharide biosynthesis; Peptidoglycan biosynthesis; Teichoic acid biosynthesis; Glycerolipid metabolism; Inositol phosphate metabolism; Glycerophospholipid metabolism; Ether lipid metabolism; alpha-Linolenic acid metabolism; Sphingolipid metabolism; Pyruvate metabolism; Dioxin degradation; Xylene degradation; Toluene degradation; Chloroalkane and chloroalkene degradation; Naphthalene degradation; Aminobenzoate degradation; Glyoxylate and dicarboxylate metabolism; Nitrotoluene degradation; Propanoate metabolism; Styrene degradation; Butanoate metabolism; C5-Branched dibasic acid metabolism; One carbon pool by folate; Methane metabolism; Thiamine metabolism; Riboflavin metabolism; Vitamin B6 metabolism; Nicotinate and nicotinamide metabolism; Pantothenate and CoA biosynthesis; Biotin metabolism; Lipoic acid metabolism; Folate biosynthesis; Porphyrin metabolism; Terpenoid backbone biosynthesis; Pinene, camphor and geraniol degradation; Nitrogen metabolism; Sulfur metabolism; Caprolactam degradation; Degradation of flavonoids; Biosynthesis of various plant secondary metabolites; Biosynthesis of unsaturated fatty acids; Biosynthesis of siderophore group nonribosomal peptides
